KBase model GCF_000242635.2: Fructose and mannose metabolism
Organism: Solitalea canadensis DSM 3403
6 reactions and 6 genes.
The model file names no subsystems; reactions are grouped by the subsystem or pathway that their identifiers have in BiGG, VMH, KEGG or MetaCyc, so a group may be only a fragment of its pathway.

1. ATP:D-fructose-1-phosphate 6-phosphotransferase, EC 2.7.1.56
   ATP + D-fructose-1-phosphate <-> ADP + H+ + D-fructose-1,6-bisphosphate  (cytosol)
   Genes: SOLCA_RS07140
   KEGG R02071

2. D-Fructose 1-phosphate D-glyceraldehyde-3-phosphate-lyase, EC 4.1.2.13
   D-fructose-1-phosphate <-> Glycerone-phosphate + D-Glyceraldehyde  (cytosol)
   Genes: SOLCA_RS11370
   KEGG R02568

3. GDP-L-fucose:NADP+ 4-oxidoreductase (3,5-epimerizing), EC 1.1.1.271
   NADP + GDP-L-fucose <-> NADPH + H+ + GDP-4-dehydro-D-rhamnose  (cytosol)
   Genes: SOLCA_RS20415
   KEGG R05692

4. D-Mannose 6-phosphate 1,6-phosphomutase, EC 5.4.2.8
   D-mannose-6-phosphate <-> D-Mannose1-phosphate  (cytosol)
   Genes: SOLCA_RS11385
   KEGG R01818

5. GDP:D-mannose-1-phosphate guanylyltransferase, EC 2.7.7.22
   GDP + D-Mannose1-phosphate <-> Phosphate + GDP-mannose  (cytosol)
   Genes: SOLCA_RS09325
   KEGG R00883

6. GDP-mannose 4,6-hydro-lyase (GDP-4-dehydro-6-deoxy-D-mannose-forming), EC 4.2.1.47
   GDP-mannose -> H2O + GDP-4-dehydro-D-rhamnose  (cytosol)
   Genes: SOLCA_RS21080
   KEGG R00888

Genes: SOLCA_RS21080, SOLCA_RS07140, SOLCA_RS11370, SOLCA_RS09325, SOLCA_RS20415, SOLCA_RS11385